One subsystem of cl2-2a_transposed_filled_constrained (YahyaFarooqi/AntiGEM), a genome-scale metabolic model of Bacillus subtilis subsp. subtilis str. 168: 9 reactions and 13 genes.
The model file names no subsystems; reactions are grouped by the subsystem or pathway that their identifiers have in BiGG, VMH, KEGG or MetaCyc, so a group may be only a fragment of its pathway.

1. Lipoteichoic acid synthesis  n24   linked  glucose substituted
   2400 CDPglycerol + Diglucosyl 1 2 diacylglycerol + 2400 UDPglucose => 2400 CMP + 4800 H+ + Lipoteichoic acid n24 linked glucose substituted + 2400 UDP  (cytosol)
   MetaNetX MNXR143188

2. Lipoteichoic acid synthesis  n24   linked  N acetylglucosamine substituted
   2400 CDPglycerol + Diglucosyl 1 2 diacylglycerol + 2400 UDP-N-acetyl-D-glucosamine => 2400 CMP + 4800 H+ + Lipoteichoic acid n24 linked N acetyl D glucosamine + 2400 UDP  (cytosol)
   MetaNetX MNXR101086

3. Lipoteichoic acid synthesis  n24   linked  unsubstituted
   2400 CDPglycerol + Diglucosyl 1 2 diacylglycerol => 2400 CMP + 2400 H+ + Lipoteichoic acid n24 linked unsubstituted  (cytosol)
   MetaNetX MNXR101088

4. Lipoteichoic acid synthesis  n24   unliked  D alanine substituted
   2400 D-Alanine + 2400 ATP + 2400 CDPglycerol + Diglucosyl 1 2 diacylglycerol + 2400 H2O => 2400 AMP + 2400 CMP + 4800 H+ + Lipoteichoic acid n24 linked D alanine substituted + 2400 Diphosphate  (cytosol)
   Genes: dltA [BSU38500] and dltB [BSU38510] and dltC [BSU38520] and dltD [BSU38530]
   MetaNetX MNXR101087

5. Peptidoglycan subunit synthesis
   Undecaprenyl-diphospho-N-acetylmuramoyl-(N-acetylglucosamine)-L-ala-D-glu-meso-2,6-diaminopimeloyl-D-ala-D-ala => H+ + Peptidoglycan subunit of Bacillus subtilis + Undecaprenyl diphosphate  (cytosol)
   MetaNetX MNXR143307

6. Glycerol teichoic acid  n45   unlinked  unsubstituted
   45 CDPglycerol + UDP-N-acetyl-D-glucosamine + UDP-N-acetyl-D-mannosamine => 45 CMP + Glycerol teichoic acid n45 unlinked unsubstituted + 46 H+ + UDP + UMP  (cytosol)
   Genes: tagA [BSU35750] and tagB [BSU35760] and tagF [BSU35720] and tagG [BSU35710] and tagH [BSU35700] and tagO [BSU35530]
   MetaNetX MNXR143403

7. Minor teichoic acid synthesis  n30
   30 H2O + 30 UDP N acetyl D galactosamine + 30 UDPglucose => 60 H+ + Minor teichoic acid acetylgalactosamine glucose phosphate n30 + 30 UDP + 30 UMP  (cytosol)
   Genes: ggaA [BSU35690] and ggaB [BSU35680]
   MetaNetX MNXR143409

8. Glycerol teichoic acid  n45   unlinked  D ala substituted
   45 D-Alanine + 45 ATP + 45 CDPglycerol + 45 H2O + UDP-N-acetyl-D-glucosamine + UDP-N-acetyl-D-mannosamine => 45 AMP + 45 CMP + Glycerol teichoic acid n45 unlinked D ala substituted + 91 H+ + 45 Diphosphate + UDP + UMP  (cytosol)
   Genes: dltA [BSU38500] and dltB [BSU38510] and dltC [BSU38520] and dltD [BSU38530] and tagA [BSU35750] and tagB [BSU35760] and tagF [BSU35720] and tagG [BSU35710] and tagH [BSU35700] and tagO [BSU35530]
   MetaNetX MNXR143405

9. Glycerol teichoic acid  n45   unlinked  glucose substituted
   45 CDPglycerol + H2O + UDP-N-acetyl-D-glucosamine + UDP-N-acetyl-D-mannosamine + 45 UDPglucose => 45 CMP + Glycerol teichoic acid n45 unlinked glucose substituted + 91 H+ + 46 UDP + UMP  (cytosol)
   Genes: tagA [BSU35750] and tagB [BSU35760] and tagE [BSU35730] and tagF [BSU35720] and tagG [BSU35710] and tagH [BSU35700] and tagO [BSU35530]
   MetaNetX MNXR143407

Subsystem: Cell wall